Path2Models BMID000000140866: Pyrimidine metabolism
Organism: Calditerrivibrio nitroreducens (strain DSM 19672 / NBRC 101217 / Yu37-1)
54 reactions and 54 genes.
The model assigns no subsystems; reactions are grouped by the KEGG pathway of their KEGG reaction, so a group may be only a fragment of its pathway. Arrows are two-way because the pipeline did not curate directions.

1. ATP:UMP phosphotransferase, EC 2.7.4.14, 2.7.4.22, 2.7.4.25, 2.7.4.4
   UDP + ADP <=> ATP + UMP(2-)  (intracellular)
   Genes: Calni_2003 or Calni_0093 or MetaCyc_GHD1_93_MONOMER or MetaCyc_GHD1_2051_MONOMER
   KEGG R00158

2. UMP:diphosphate phospho-alpha-D-ribosyltransferase, EC 2.4.2.9
   uracil + 5-phosphoribosyl diphosphate <=> diphosphate(3-) + UMP(2-)  (intracellular)
   Genes: Calni_0903 or Calni_1651 or MetaCyc_GHD1_921_MONOMER or MetaCyc_GHD1_1690_MONOMER
   KEGG R00966

3. Orotidine-5'-phosphate:diphosphate phospho-alpha-D-ribosyl-transferase, EC 2.4.2.10
   orotate + 5-phosphoribosyl diphosphate <=> diphosphate(3-) + orotidine 5'-phosphate(3-)  (intracellular)
   Genes: Calni_0989 or MetaCyc_GHD1_1007_MONOMER
   KEGG R01870

4. orotidine-5'-phosphate carboxy-lyase (UMP-forming), EC 4.1.1.23
   H(+) + orotidine 5'-phosphate(3-) <=> CO(2) + UMP(2-)  (intracellular)
   Genes: Calni_0988 or MetaCyc_GHD1_1006_MONOMER
   KEGG R00965

5. Uridine 5'-monophosphate phosphohydrolase, EC 3.1.3.1, 3.1.3.2, 3.1.3.25, 3.1.3.31, 3.1.3.5, 3.1.4.16
   H2O + UMP(2-) <=> uridine + phosphate  (intracellular)
   Genes: Calni_0633
   KEGG R00963

6. GTP:uridine 5'-phosphotransferase, EC 2.7.1.48
   H(+) + uridine + GTP <=> H(+) + GDP(2-) + UMP(2-)  (intracellular)
   KEGG R00968

7. GTP:cytidine 5'-phosphotransferase, EC 2.7.1.-, 2.7.1.48
   H(+) + cytidine + GTP <=> H(+) + GDP(2-) + CMP  (intracellular)
   KEGG R00517

8. Uridine triphosphate pyrophosphohydrolase, EC 3.1.3.31, 3.1.4.1, 3.6.1.19, 3.6.1.23, 3.6.1.8, 3.6.1.9
   H(+) + diphosphate(3-) + UMP(2-) <=> UTP (3-) + H2O  (intracellular)
   Genes: Calni_0582
   KEGG R00662

9. UTP:RNA uridylyltransferase, EC 2.7.7.48, 2.7.7.52, 2.7.7.6
   diphosphate(3-) + A 3'-phosphopolynucleotide <=> UTP (3-) + A 3'-phosphopolynucleotide  (intracellular)
   Genes: Calni_1015 or Calni_1480 or Calni_1527 or Calni_1528
   KEGG R00443

10. polyribonucleotide:phosphate uridylyltransferase, EC 2.7.7.8
   UDP + A 3'-phosphopolynucleotide <=> A 3'-phosphopolynucleotide + phosphate  (intracellular)
   Genes: Calni_1295
   KEGG R00438

11. CTP:RNA cytidylyltransferase (DNA-directed), EC 2.7.7.48, 2.7.7.6
   A 3'-phosphopolynucleotide + CTP(3-) <=> diphosphate(3-) + A 3'-phosphopolynucleotide  (intracellular)
   Genes: Calni_1015 or Calni_1480 or Calni_1527 or Calni_1528
   KEGG R00442

12. polyribonucleotide:phosphate cytidylyltransferase, EC 2.7.7.8
   CDP + A 3'-phosphopolynucleotide <=> A 3'-phosphopolynucleotide + phosphate  (intracellular)
   Genes: Calni_1295
   KEGG R00440

13. Deoxycytidine triphosphate:DNA deoxynucleotidyltransferase (DNA-directed), EC 2.7.7.7
   diphosphate(3-) + DNA <=> dCTP(3-) + DNA  (intracellular)
   Genes: Calni_0003 or Calni_0079 or Calni_0109 or Calni_0471 or Calni_0770 or Calni_1210 or Calni_1275 or Calni_1372
   KEGG R00377

14. ATP:dCDP phosphotransferase, EC 2.7.4.6
   H(+) + ATP + dCDP <=> dCTP(3-) + ADP  (intracellular)
   Genes: Calni_1237 or MetaCyc_GHD1_1261_MONOMER
   KEGG R02326

15. dCTP aminohydrolase, EC 3.5.4.13, 3.5.4.14
   H(+) + H2O + dCTP(3-) <=> NH4(+) + dUTP(3-)  (intracellular)
   Genes: MetaCyc_GHD1_933_MONOMER
   KEGG R02325

16. dUTP nucleotidohydrolase, EC 3.6.1.19, 3.6.1.23
   H2O + dUTP(3-) <=> H(+) + diphosphate(3-) + dUMP  (intracellular)
   Genes: Calni_0915 or Calni_0582 or MetaCyc_GHD1_933_MONOMER
   KEGG R02100

17. 5,10-methylenetetrahydrofolate,NADPH:dUMP C-methyltransferase, EC 2.1.1.148
   H(+) + (6R)-5,10-methylenetetrahydrofolate + dUMP + NADPH <=> dTMP + NADP(+) + (6S)-5,6,7,8-tetrahydrofolate  (intracellular)
   Genes: Calni_0294 or MetaCyc_GHD1_298_MONOMER
   KEGG R06613

18. ATP:dTMP phosphotransferase, EC 2.7.4.12, 2.7.4.9
   dTDP + ADP <=> dTMP + ATP  (intracellular)
   Genes: Calni_0918 or MetaCyc_GHD1_936_MONOMER
   KEGG R02094

19. Thymidylate 5'-phosphohydrolase, EC 3.1.3.35, 3.1.3.5
   H2O + dTMP <=> thymidine + phosphate  (intracellular)
   Genes: Calni_0633
   KEGG R01569

20. ATP:thymidine 5'-phosphotransferase, EC 2.7.1.21
   H(+) + dTMP + ADP <=> ATP + thymidine  (intracellular)
   KEGG R01567

21. thymidine:phosphate deoxy-alpha-D-ribosyltransferase, EC 2.4.2.2, 2.4.2.4
   thymidine + phosphate <=> thymine + 2-deoxy-alpha-D-ribose 1-phosphate(2-)  (intracellular)
   KEGG R01570

22. 5,10-Methylenetetrahydrofolate:dUMP C-methyltransferase, EC 2.1.1.45
   (6R)-5,10-methylenetetrahydrofolate + dUMP <=> dTMP + dihydrofolate(2-)  (intracellular)
   KEGG R02101

23. NADPH:oxidized-thioredoxin oxidoreductase, EC 1.6.4.5, 1.8.1.9
   H(+) + thioredoxin disulfide + NADPH <=> thioredoxin + NADP(+)  (intracellular)
   Genes: Calni_1308 or MetaCyc_GHD1_1332_MONOMER
   KEGG R02016

24. 2'-Deoxyuridine 5'-diphosphate:oxidized-thioredoxin 2'-oxidoreductase, EC 1.17.4.1
   thioredoxin + UDP <=> thioredoxin disulfide + H2O + dUDP  (intracellular)
   Genes: Calni_0614 or MetaCyc_GHD1_627_MONOMER
   KEGG R02018

25. ATP:dUDP phosphotransferase, EC 2.7.4.6
   H(+) + ATP + dUDP <=> dUTP(3-) + ADP  (intracellular)
   Genes: Calni_1237 or MetaCyc_GHD1_1261_MONOMER
   KEGG R02331

26. ATP:dUMP phosphotransferase, EC 2.7.4.14, 2.7.4.22, 2.7.4.25, 2.7.4.4, 2.7.4.9, 2.7.4.-
   dUDP + ADP <=> dUMP + ATP  (intracellular)
   Genes: Calni_0918
   KEGG R02098

27. dCMP aminohydrolase, EC 3.5.4.12, 3.5.4.14
   H(+) + H2O + dCMP(2-) <=> NH4(+) + dUMP  (intracellular)
   Genes: Calni_0591
   KEGG R01663

28. UTP:ammonia ligase (ADP-forming), EC 6.3.4.2
   2 H(+) + CTP(3-) + ADP + phosphate <=> UTP (3-) + NH4(+) + ATP  (intracellular)
   Genes: Calni_1437
   KEGG R00571

29. Cytosine aminohydrolase, EC 3.5.4.1
   H(+) + H2O + cytosine <=> NH4(+) + uracil  (intracellular)
   KEGG R00974

30. Cytidine aminohydrolase, EC 3.5.4.5
   H(+) + H2O + cytidine <=> NH4(+) + uridine  (intracellular)
   KEGG R01878

31. Uridine:phosphate alpha-D-ribosyltransferase, EC 2.4.2.2, 2.4.2.3
   uridine + phosphate <=> uracil + alpha-D-ribose 1-phosphate(2-)  (intracellular)
   KEGG R01876

32. ATP:uridine 5'-phosphotransferase, EC 2.7.1.48
   H(+) + ADP + UMP(2-) <=> uridine + ATP  (intracellular)
   KEGG R00964

33. ATP:UDP phosphotransferase, EC 2.7.4.6
   H(+) + UDP + ATP <=> UTP (3-) + ADP  (intracellular)
   Genes: Calni_1237
   KEGG R00156

34. UTP:L-glutamine amido-ligase (ADP-forming), EC 6.3.4.2
   2 H(+) + CTP(3-) + ADP + L-glutamate + phosphate <=> UTP (3-) + H2O + ATP + L-glutamine zwitterion  (intracellular)
   Genes: Calni_1437 or MetaCyc_GHD1_1471_MONOMER
   KEGG R00573

35. hydrogen-carbonate:L-glutamine amido-ligase (ADP-forming, carbamate-phosphorylating), EC 6.3.5.5
   H2O + 2 ATP + L-glutamine zwitterion + bicarbonate <=> 2 H(+) + carbamoyl phosphate(2-) + 2 ADP + L-glutamate + phosphate  (intracellular)
   Genes: Calni_0047 or Calni_1006 or MetaCyc_GHD1_1024_MONOMER or MetaCyc_GHD1_47_MONOMER
   KEGG R00575

36. carbamoyl-phosphate:L-aspartate carbamoyltransferase, EC 2.1.3.2
   H(+) + N-carbamoyl-L-aspartate(2-) + phosphate <=> carbamoyl phosphate(2-) + L-aspartate(1-)  (intracellular)
   Genes: Calni_0902 or MetaCyc_GHD1_920_MONOMER
   KEGG R01397

37. UTP phosphohydrolase, EC 3.1.3.31, 3.1.3.8, 3.6.1.15, 3.6.1.28, 3.6.1.3, 3.6.1.39, 3.6.1.5, 3.6.1.6, 3.6.1.9, 3.6.3.44, 3.6.4.1, 3.6.4.12, 3.6.4.13, 3.6.4.2, 3.6.4.8, 3.6.4.9
   H(+) + H(+) + UDP + phosphate <=> UTP (3-) + H2O  (intracellular)
   KEGG R00159

38. 2'-Deoxycytidine diphosphate:oxidized-thioredoxin 2'-oxidoreductase, EC 1.17.4.1
   thioredoxin + CDP <=> thioredoxin disulfide + H2O + dCDP  (intracellular)
   Genes: Calni_0614
   KEGG R02024

39. ATP:dCMP phosphotransferase, EC 2.7.4.14, 2.7.4.25, 2.7.4.-
   dCDP + ADP <=> dCMP(2-) + ATP  (intracellular)
   Genes: Calni_0093 or MetaCyc_GHD1_93_MONOMER
   KEGG R01665

40. 2'-Deoxycytidine 5'-monophosphate phosphohydrolase, EC 3.1.3.-, 3.1.3.5
   H2O + dCMP(2-) <=> 2'-deoxycytidine + phosphate  (intracellular)
   Genes: Calni_0633
   KEGG R01664

41. dCDP nucleotidohydrolase, EC 3.6.1.12, 3.6.1.15, 3.6.1.19, 3.6.1.6, 3.6.1.9
   H2O + dCDP <=> H(+) + dCMP(2-) + phosphate  (intracellular)
   Genes: Calni_0093
   KEGG R01667

42. deoxythymidine triphosphate:DNA deoxynucleotidyltransferase (DNA-directed), EC 2.7.7.7
   diphosphate(3-) + DNA <=> dTTP(3-) + DNA  (intracellular)
   Genes: Calni_0003 or Calni_0079 or Calni_0109 or Calni_0471 or Calni_0770 or Calni_1210 or Calni_1275 or Calni_1372
   KEGG R00378

43. ATP:dTDP phosphotransferase, EC 2.7.4.6
   H(+) + dTDP + ATP <=> dTTP(3-) + ADP  (intracellular)
   Genes: Calni_1237 or MetaCyc_GHD1_1261_MONOMER
   KEGG R02093

44. UDP phosphohydrolase, EC 3.1.3.31, 3.6.1.15, 3.6.1.22, 3.6.1.42, 3.6.1.5, 3.6.1.6, 3.6.1.9, 3.6.4.9
   UDP + H2O <=> H(+) + UMP(2-) + phosphate  (intracellular)
   KEGG R00155

45. (S)-dihydroorotate:fumarate oxidoreductase, EC 1.3.98.1
   orotate + succinate(2-) <=> (S)-dihydroorotate + fumarate(2-)  (intracellular)
   Genes: Calni_0761 or Calni_1008 or MetaCyc_GHD1_1025_MONOMER or MetaCyc_GHD1_1026_MONOMER
   KEGG R01867

46. (S)-dihydroorotate amidohydrolase, EC 3.5.2.3
   H2O + (S)-dihydroorotate <=> H(+) + N-carbamoyl-L-aspartate(2-)  (intracellular)
   Genes: Calni_0901 or MetaCyc_GHD1_919_MONOMER
   KEGG R01993

47. (S)-dihydroorotate:quinone oxidoreductase, EC 1.3.5.2
   orotate + a quinol <=> a quinone + (S)-dihydroorotate  (intracellular)
   Genes: Calni_0761 or Calni_1008
   KEGG R01868

48. (S)-dihydroorotate:NAD+ oxidoreductase, EC 1.3.1.14, 1.3.3.2, 1.3.99.11
   H(+) + NADH(2-) + orotate <=> (S)-dihydroorotate + NAD(+)  (intracellular)
   Genes: Calni_0761 or Calni_1008
   KEGG R01869

49. Cytidine-5'-monophosphate phosphohydrolase, EC 3.1.3.1, 3.1.3.2, 3.1.3.5
   H2O + CMP <=> cytidine + phosphate  (intracellular)
   Genes: Calni_0633
   KEGG R00511

50. ATP:cytidine 5'-phosphotransferase, EC 2.7.1.-, 2.7.1.48, 2.7.1.76
   H(+) + CMP + ADP <=> ATP + cytidine  (intracellular)
   KEGG R00513

51. ATP:CDP phosphotransferase, EC 2.7.4.3, 2.7.4.6
   H(+) + CDP + ATP <=> CTP(3-) + ADP  (intracellular)
   Genes: Calni_1237 or MetaCyc_GHD1_1261_MONOMER
   KEGG R00570

52. CTP phosphohydrolase, EC 3.1.3.2, 3.1.3.8, 3.1.4.16, 3.1.4.37, 3.6.1.15, 3.6.1.28, 3.6.1.3, 3.6.1.5, 3.6.1.6, 3.6.1.9, 3.6.3.44, 3.6.4.1, 3.6.4.12, 3.6.4.13, 3.6.4.2, 3.6.4.8, 3.6.4.9
   H2O + CTP(3-) <=> H(+) + CDP + phosphate  (intracellular)
   KEGG R00569

53. ATP:CMP phosphotransferase, EC 2.7.4.14, 2.7.4.25, 2.7.4.3
   CDP + ADP <=> ATP + CMP  (intracellular)
   Genes: Calni_0093 or MetaCyc_GHD1_93_MONOMER
   KEGG R00512

54. CDP phosphohydrolase, EC 3.1.3.2, 3.1.3.31, 3.1.4.16, 3.1.4.37, 3.6.1.15, 3.6.1.5, 3.6.1.6, 3.6.1.9, 3.6.4.9
   H2O + CDP <=> H(+) + CMP + phosphate  (intracellular)
   KEGG R00514

Genes: Calni_0614, MetaCyc_GHD1_627_MONOMER, Calni_2003, Calni_0093, MetaCyc_GHD1_93_MONOMER, MetaCyc_GHD1_2051_MONOMER, Calni_0294, MetaCyc_GHD1_298_MONOMER, Calni_0047, Calni_1006, MetaCyc_GHD1_1024_MONOMER, MetaCyc_GHD1_47_MONOMER, Calni_0902, MetaCyc_GHD1_920_MONOMER, Calni_0901, MetaCyc_GHD1_919_MONOMER, Calni_0761, Calni_1008, MetaCyc_GHD1_1025_MONOMER, MetaCyc_GHD1_1026_MONOMER, Calni_0989, MetaCyc_GHD1_1007_MONOMER, Calni_1295, Calni_1015, Calni_1480, Calni_1527, Calni_1528, Calni_1237, Calni_1437, MetaCyc_GHD1_1471_MONOMER, Calni_0903, Calni_1651, MetaCyc_GHD1_921_MONOMER, MetaCyc_GHD1_1690_MONOMER, Calni_0633, MetaCyc_GHD1_1261_MONOMER, Calni_1308, MetaCyc_GHD1_1332_MONOMER, Calni_0003, Calni_0079, Calni_0109, Calni_0471, Calni_0770, Calni_1210, Calni_1275, Calni_1372, Calni_0591, Calni_0915, Calni_0582, MetaCyc_GHD1_933_MONOMER, Calni_0918, MetaCyc_GHD1_936_MONOMER, Calni_0988, MetaCyc_GHD1_1006_MONOMER